GCA_003269275.1 (dienerlab/2026_strain_course): mycobacterial sulfolipid biosynthesis
Organism: an organism or community that the file does not name
6 reactions and 2 genes.

- H2O + Dodecanoyl-ACP -> H+ + ACP + ddca in the cytosol. Dodecanoyl-[acyl-carrier-protein] hydrolase (EC 3.1.2.21), encoded by QLTS01000001_1_549 or QLTS01000005_1_24.
- H2O + Decanoyl-ACP -> H+ + ACP + Decanoate in the cytosol. fatty-acyl-ACP hydrolase (EC 3.1.2.14), no gene assigned.
- H2O + Myristoyl-ACP -> H+ + ACP + Myristic acid in the cytosol. fatty-acyl-ACP hydrolase (EC 3.1.2.14), no gene assigned.
- H2O + Octanoyl-ACP -> H+ + ACP + octanoate in the cytosol. fatty-acyl-ACP hydrolase (EC 3.1.2.14), no gene assigned.
- H2O + Octadecanoyl-ACP -> H+ + ACP + ocdca in the cytosol. fatty-acyl-ACP hydrolase (EC 3.1.2.14), no gene assigned.
- H2O + Stearoyl-[acyl-carrier protein] -> H+ + ACP + ocdca in the cytosol. RXN-9548 (EC 3.1.2.14), no gene assigned.

Genes: QLTS01000001_1_549, QLTS01000005_1_24